Azoarcus_sp._EbN1_SEED_model (yw595/SEED): Reactions with no subsystem (part 2 of 3)
Organism: Aromatoleum aromaticum EbN1
528 reactions and 291 genes.

168. Phospholipase A1 (phosphatidate, n-C14:1) (periplasm), EC 3.1.1.32
   H2O + 1,2-ditetradec-7-enoyl-sn-glycerol 3-phosphate <-> H+ + tetradecenoate + 2-tetradec-7-enoyl-sn-glycerol 3-phosphate  (cytosol)
   Genes: peg.2790

169. Phospholipase A1 (phosphatidylethanolamine, n-C14:1) (periplasm), EC 3.1.1.32
   H2O + phosphatidylethanolamine ditetradec-7-enoyl <-> H+ + tetradecenoate + 2-Acyl-sn-glycero-3-phosphoethanolamine tetradec-7-enoyl  (cytosol)
   Genes: peg.2790

170. Phospholipase A2 (phosphatidylethanolamine, n-C14:1) (periplasm), EC 3.1.1.4
   H2O + phosphatidylethanolamine ditetradec-7-enoyl <-> H+ + tetradecenoate + 1-Acyl-sn-glycero-3-phosphoethanolamine tetradec-7-enoyl  (cytosol)
   Genes: peg.2790

171. Phospholipase A2 (phosphatidylglycerol, n-C14:1) (periplasm), EC 3.1.1.4
   H2O + Phosphatidylglycerol ditetradec-7-enoyl <-> H+ + tetradecenoate + 1-Acyl-sn-glycero-3-phosphoglycerol tetradec-7-enoyl  (cytosol)
   Genes: peg.2790

172. glycerol-3-phosphate acyltransferase (C12:0), EC 2.3.1.15
   Glycerol-3-phosphate + Dodecanoyl-ACP -> ACP + 1-dodecanoyl-sn-glycerol 3-phosphate  (cytosol)
   Genes: peg.2777 and peg.3106

173. Phospholipase A2 (phosphatidate, n-C12:0) (periplasm), EC 3.1.1.4
   H2O + 1,2-didodecanoyl-sn-glycerol 3-phosphate <-> H+ + ddca + 1-dodecanoyl-sn-glycerol 3-phosphate  (cytosol)
   Genes: peg.2790

174. Phospholipase A1 (phosphatidylethanolamine, n-C12:0) (periplasm), EC 3.1.1.32
   H2O + phosphatidylethanolamine didodecanoyl <-> H+ + ddca + 2-Acyl-sn-glycero-3-phosphoethanolamine dodecanoyl  (cytosol)
   Genes: peg.2790

175. Phospholipase A2 (phosphatidylethanolamine, n-C12:0) (periplasm), EC 3.1.1.4
   H2O + phosphatidylethanolamine didodecanoyl <-> H+ + ddca + 1-Acyl-sn-glycero-3-phosphoethanolamine dodecanoyl  (cytosol)
   Genes: peg.2790

176. Phospholipase A1 (phosphatidate, n-C12:0) (periplasm), EC 3.1.1.32
   H2O + 1,2-didodecanoyl-sn-glycerol 3-phosphate <-> H+ + ddca + 2-dodecanoyl-sn-glycerol 3-phosphate  (cytosol)
   Genes: peg.2790

177. Phospholipase A2 (phosphatidylglycerol, n-C12:0) (periplasm), EC 3.1.1.4
   H2O + Phosphatidylglycerol didodecanoyl <-> H+ + ddca + 1-Acyl-sn-glycero-3-phosphoglycerol dodecanoyl  (cytosol)
   Genes: peg.2790

178. Phospholipase A1 (phosphatidylglycerol, n-C12:0) (periplasm), EC 3.1.1.32
   H2O + Phosphatidylglycerol didodecanoyl <-> H+ + ddca + 2-Acyl-sn-glycero-3-phosphoglycerol dodecanoyl  (cytosol)
   Genes: peg.2790

179. glycerol-3-phosphate acyltransferase (C18:0), EC 2.3.1.15
   Glycerol-3-phosphate + Octadecanoyl-ACP -> ACP + 1-octadecanoyl-sn-glycerol 3-phosphate  (cytosol)
   Genes: peg.2777 and peg.3106

180. glycerol-3-phosphate acyltransferase (C14:0), EC 2.3.1.15
   Glycerol-3-phosphate + Myristoyl-ACP -> ACP + 1-tetradecanoyl-sn-glycerol 3-phosphate  (cytosol)
   Genes: peg.2777 and peg.3106

181. glycerol-3-phosphate dehydrogenase (demethylmenaquinone-8), EC 1.1.5.3, 1.1.99.5
   Glycerol-3-phosphate + 2-Demethylmenaquinone 8 -> Glycerone-phosphate + 2-Demethylmenaquinol 8  (cytosol)
   Genes: peg.2824

182. D-Fructose 1-phosphate D-glyceraldehyde-3-phosphate-lyase, EC 4.1.2.13
   D-fructose-1-phosphate <-> Glycerone-phosphate + D-Glyceraldehyde  (cytosol)
   Genes: peg.1702

183. Phosphoenolpyruvate:glycerone phosphotransferase, EC 2.7.1.121
   Phosphoenolpyruvate + Glycerone <-> Pyruvate + Glycerone-phosphate  (cytosol)
   Genes: peg.444 and peg.445

184. D-Amino acid dehydrogenase, EC 1.4.99.1
   H2O + FAD + D-Alanine <-> NH3 + Pyruvate + FADH2  (cytosol)
   Genes: peg.1843

185. maltose transport via PEP:Pyr PTS
   Phosphoenolpyruvate [cytosol] + Maltose [extracellular] <-> Pyruvate [cytosol] + maltose-6-phosphate [cytosol]
   Genes: peg.444 and peg.445

186. N-Acetyl-D-glucosamine transport via PEP:Pyr PTS
   Phosphoenolpyruvate [cytosol] + N-Acetyl-D-glucosamine [extracellular] <-> Pyruvate [cytosol] + N-Acetyl-D-glucosamine 6-phosphate [cytosol]
   Genes: peg.444 and peg.445

187. Galactitol transport via PEP:Pyr PTS
   Phosphoenolpyruvate [cytosol] + Dulcose [extracellular] <-> Pyruvate [cytosol] + Galactitol 1-phosphate [cytosol]
   Genes: peg.444 and peg.445

188. Fructose transport via PEP:Pyr PTS (f6p generating)
   Phosphoenolpyruvate [cytosol] + D-Fructose [extracellular] <-> Pyruvate [cytosol] + D-fructose-6-phosphate [cytosol]
   Genes: peg.444 and peg.445

189. D-mannose transport via PEP:Pyr PTS
   Phosphoenolpyruvate [cytosol] + D-Mannose [extracellular] <-> Pyruvate [cytosol] + D-mannose-6-phosphate [cytosol]
   Genes: peg.444 and peg.445

190. D-glucosamine transport via PEP:Pyr PTS
   Phosphoenolpyruvate [cytosol] + GLUM [extracellular] <-> Pyruvate [cytosol] + D-Glucosamine phosphate [cytosol]
   Genes: peg.444 and peg.445

191. N-acetyl-D-mannosamine transport via PTS
   Phosphoenolpyruvate [cytosol] + N-Acetyl-D-mannosamine [extracellular] <-> Pyruvate [cytosol] + N-Acetylmannosamine 6-phosphate [cytosol]
   Genes: peg.444 and peg.445

192. mannitol transport via PEP:Pyr PTS
   Phosphoenolpyruvate [cytosol] + D-Mannitol [extracellular] <-> Pyruvate [cytosol] + D-mannitol-1-phosphate [cytosol]
   Genes: peg.444 and peg.445

193. sucrose transport via PEP:Pyr PTS
   Phosphoenolpyruvate [cytosol] + Sucrose [extracellular] <-> Pyruvate [cytosol] + 6-Phosphosucrose [cytosol]
   Genes: peg.444 and peg.445

194. Glucose-phosphotransferase (PTS) system
   D-Glucose [extracellular] + Phosphoenolpyruvate [cytosol] <-> Pyruvate [cytosol] + D-glucose-6-phosphate [cytosol]
   Genes: peg.444 and peg.445

195. D-fructose transport via PEP:Pyr PTS
   Phosphoenolpyruvate [cytosol] + D-Fructose [extracellular] <-> Pyruvate [cytosol] + D-fructose-1-phosphate [cytosol]
   Genes: peg.444 and peg.445

196. trehalose transport via PEP:Pyr PTS, EC 2.7.1.69
   Phosphoenolpyruvate [cytosol] + TRHL [extracellular] <-> Pyruvate [cytosol] + Trehalose 6-phosphate [cytosol]
   Genes: peg.444 and peg.445

197. D-sorbitol transport via PEP:Pyr PTS
   Phosphoenolpyruvate [cytosol] + Sorbitol [extracellular] <-> Pyruvate [cytosol] + Sorbitol 6-phosphate [cytosol]
   Genes: peg.444 and peg.445

198. alpha-D-Glucose 6-phosphate ketol-isomerase, EC 5.1.3.15
   D-glucose-6-phosphate <-> beta-D-Glucose 6-phosphate  (cytosol)
   Genes: peg.2957

199. alpha-D-Glucose 1-phosphate 1,6-phosphomutase, EC 5.4.2.5
   Glucose-1-phosphate <-> D-glucose-6-phosphate  (cytosol)
   Genes: peg.1461

200. fumarate reductase, EC 1.3.99.1
   Fumarate + 2-Demethylmenaquinol 8 <-> Succinate + 2-Demethylmenaquinone 8  (cytosol)
   Genes: (peg.2486 and peg.2487 and peg.2488) or (peg.3840 and peg.3841 and peg.3842 and peg.3843)

201. fumarate reductase, EC 1.3.99.1
   Fumarate + Menaquinol 8 <-> Succinate + Menaquinone 8  (cytosol)
   Genes: (peg.2486 and peg.2487 and peg.2488) or (peg.3840 and peg.3841 and peg.3842 and peg.3843)

202. succinate transporter in/out via proton symport, EC 2.A.56.-.-
   Succinate [extracellular] + H+ [extracellular] <-> Succinate [cytosol] + H+ [cytosol]
   Genes: peg.1691

203. Succinate-semialdehyde:NADP+ oxidoreductase, EC 1.2.1.16, 1.2.1.79
   H2O + NADP + 4-Oxobutanoate <-> NADPH + Succinate + 2 H+  (cytosol)
   Genes: peg.748

204. succinate dehydrogenase (irreversible), EC 1.3.99.1
   Succinate + Ubiquinone-8 <-> Fumarate + Ubiquinol-8  (cytosol)
   Genes: (peg.2486 and peg.2487 and peg.2488) or (peg.3840 and peg.3841 and peg.3842 and peg.3843)

205. fumarate transport in/out via proton symport, EC 2.A.56.-.-
   H+ [extracellular] + Fumarate [extracellular] <-> H+ [cytosol] + Fumarate [cytosol]
   Genes: peg.1691

206. NADH dehydrogenase (menaquinone-8 & 0 protons), EC 1.6.5.3
   NADH + H+ + Menaquinone 8 -> NAD + Menaquinol 8  (cytosol)
   Genes: peg.3978

207. cytochrome oxidase bd (menaquinol-8: 2 protons)
   0.5 O2 [cytosol] + 2 H+ [cytosol] + Menaquinol 8 [cytosol] -> H2O [cytosol] + 2 H+ [extracellular] + Menaquinone 8 [cytosol]
   Genes: (peg.1847 and peg.1848) or (peg.2486) or (peg.3843)

208. Nitrate reductase (Menaquinol-8)
   2 H+ [cytosol] + Nitrate [cytosol] + Menaquinol 8 [cytosol] <-> H2O [cytosol] + 2 H+ [extracellular] + Nitrite [cytosol] + Menaquinone 8 [cytosol]
   Genes: (peg.1855) or (peg.1859) or (peg.3291 and peg.3292 and peg.3293) or (peg.3597 and peg.3598 and peg.3599 and peg.3600)

209. Reduced azurin:oxygen oxidoreductase, EC 1.7.2.1
   H2O + NO + Oxidized azurin <-> 2 H+ + Nitrite + Reduced azurin  (cytosol)
   Genes: peg.618

210. ammonium-hydroxide:NADP+ oxidoreductase, EC 1.7.1.4
   3 NADH + 5 H+ + Nitrite -> 2 H2O + 3 NAD + NH3  (cytosol)
   Genes: (peg.1855 and peg.1858 and peg.1859) or (peg.2852) or (peg.3070)

211. Ferrocytochrome-c:oxygen oxidoreductase, EC 1.7.2.1
   H2O + Cytochrome c3+ + NO <-> 2 H+ + Nitrite + Cytochrome c2+  (cytosol)
   Genes: peg.1309

212. Nitrate reductase (Ubiquinol-8), EC 1.7.99.4
   2 H+ [cytosol] + Nitrate [cytosol] + Ubiquinol-8 [cytosol] <-> H2O [cytosol] + 2 H+ [extracellular] + Nitrite [cytosol] + Ubiquinone-8 [cytosol]
   Genes: (peg.1855) or (peg.3291 and peg.3292 and peg.3293) or (peg.3597 and peg.3598 and peg.3599 and peg.3600)

213. ammonium-hydroxide:NAD(P)+ oxidoreductase, EC 1.7.1.4
   3 NADPH + 5 H+ + Nitrite -> 2 H2O + 3 NADP + NH3  (cytosol)
   Genes: (peg.1858 and peg.1859) or (peg.2852) or (peg.3070)

214. nitrite transport in via proton symport
   H+ [extracellular] + Nitrite [extracellular] <-> H+ [cytosol] + Nitrite [cytosol]
   Genes: (peg.1857) or (peg.3601 and peg.3602)

215. cytochrome-c oxidase (H+/e- = 2), EC 1.9.3.1
   0.5 O2 [cytosol] + 6 H+ [cytosol] + 2 Cytochrome c2+ [cytosol] <-> H2O [cytosol] + 4 H+ [extracellular] + 2 Cytochrome c3+ [cytosol]
   Genes: (peg.168) or (peg.1838) or (peg.2471 and peg.2472 and peg.2479) or (peg.819)

216. Glycolate oxidase
   Glycolate + Menaquinone 8 -> Glyoxalate + Menaquinol 8  (cytosol)
   Genes: peg.2442 and peg.2443 and peg.2444

217. aldehyde dehydrogenase (glyoxylate, NAD)
   H2O + NAD + Glyoxalate <-> NADH + 2 H+ + Oxalate  (cytosol)
   Genes: (peg.1613) or (peg.2514)

218. Glycolate oxidase
   Glycolate + Ubiquinone-8 <-> Glyoxalate + Ubiquinol-8  (cytosol)
   Genes: peg.2442 and peg.2443 and peg.2444

219. glycerol-3-phosphate dehydrogenase (menaquinone-8), EC 1.1.99.5
   Glycerol-3-phosphate + Menaquinone 8 -> Glycerone-phosphate + Menaquinol 8  (cytosol)
   Genes: peg.2824

220. dihydroorotic acid (menaquinone-8), EC 1.3.3.1
   S-Dihydroorotate + Menaquinone 8 -> Orotate + Menaquinol 8  (cytosol)
   Genes: peg.2676

221. Orotidine-5'-phosphate:pyrophosphate phosphoribosyltransferase, EC 2.4.2.10
   PRPP + Orotate -> PPi + Orotidylic acid  (cytosol)
   Genes: peg.1522

222. Orotidine-5'-phosphate carboxy-lyase, EC 4.1.1.23
   H+ + Orotidylic acid -> CO2 + UMP  (cytosol)
   Genes: peg.1753

223. ATP:nucleoside-phosphate phosphotransferase, EC 2.7.4.4
   ATP + UMP <-> ADP + UDP  (cytosol)
   Genes: peg.3430

224. UDPMurAc(oyl-L-Ala-D-gamma-Glu-L-Lys-D-Ala-D-Ala):undecaprenyl-, EC 2.7.8.13
   Undecaprenylphosphate + UDPMurAc(oyl-L-Ala-D-gamma-Glu-L-Lys-D-Ala-D-Ala) <-> UMP + MurAc(oyl-L-Ala-D-gamma-Glu-L-Lys-D-Ala-D-Ala)-diphospho- undecaprenol  (cytosol)
   Genes: peg.2397

225. UDPMurAc(oyl-L-Ala-D-gamma-Glu-L-Lys-D-Ala-D-Ala):undecaprenyl-, EC 2.7.8.13
   Undecaprenylphosphate + UDP-N-acetylmuramoyl-L-alanyl-D-glutamyl-6-carboxy-L-lysyl-D-alanyl- D-alanine <-> UMP + Undecaprenyl-diphospho-N-acetylmuramoyl-L-alanyl-D-glutamyl-meso-2-6-diaminopimeloyl-D-alanyl-D-alanine  (cytosol)
   Genes: peg.2397

226. UDP-N-acetylglucosamine-N-acetylmuramyl-(pentapeptide)pyrophosphoryl-undecaprenol N-acetylglucosamine transferase, EC 2.4.1.227
   UDP-N-acetylglucosamine + Undecaprenyl-diphospho-N-acetylmuramoyl-L-alanyl-D-glutamyl-meso-2-6-diaminopimeloyl-D-alanyl-D-alanine <-> UDP + Undecaprenyl-diphospho-N-acetylmuramoyl--N-acetylglucosamine-L-ala-D-glu-meso-2-6-diaminopimeloyl-D-ala-D-ala  (cytosol)
   Genes: peg.2394

227. Undecaprenyl-diphospho-N-acetylmuramoyl-(N-acetylglucosamine)-, EC 6.3.1.2
   ATP + NH3 + Undecaprenyl-diphospho-N-acetylmuramoyl--N-acetylglucosamine-L-ala-D-glu-meso-2-6-diaminopimeloyl-D-ala-D-ala -> ADP + Phosphate + H+ + Undecaprenyl-diphospho-N-acetylmuramoyl-(N-acetylglucosamine)-L-alanyl-D-glutaminyl-meso-2,6-diaminopimeloyl-D-alanyl-D-alanine  (cytosol)
   Genes: peg.1671

228. UDP-N-acetylglucosamine-N-acetylmuramyl-(pentapeptide)pyrophosphoryl-undecaprenol N-acetylglucosamine transferase, EC 2.4.1.227
   UDP-N-acetylglucosamine + MurAc(oyl-L-Ala-D-gamma-Glu-L-Lys-D-Ala-D-Ala)-diphospho- undecaprenol <-> UDP + Undecaprenyl-diphospho-N-acetylmuramoyl-(N-acetylglucosamine)-L-alanyl-gamma-D-glutamyl-L-lysyl-D-alanyl-D-alanine  (cytosol)
   Genes: peg.2394

229. Undecaprenyl-diphospho-N-acetylmuramoyl-(N-acetylglucosamine)-, EC 6.3.1.2
   ATP + NH3 + Undecaprenyl-diphospho-N-acetylmuramoyl-(N-acetylglucosamine)-L-alanyl-gamma-D-glutamyl-L-lysyl-D-alanyl-D-alanine -> ADP + Phosphate + H+ + Undecaprenyl-diphospho-N-acetylmuramoyl-(N-acetylglucosamine)-L-alanyl-D-isoglutaminyl-L-lysyl-D-alanyl-D-alanine  (cytosol)
   Genes: peg.1671

230. NADH dehydrogenase (demethylmenaquinone-8 & 0 protons), EC 1.6.5.2, 1.6.5.3
   NADH + H+ + 2-Demethylmenaquinone 8 -> NAD + 2-Demethylmenaquinol 8  (cytosol)
   Genes: peg.3978

231. Glycolate oxidase
   Glycolate + 2-Demethylmenaquinone 8 -> Glyoxalate + 2-Demethylmenaquinol 8  (cytosol)
   Genes: peg.2442 and peg.2443 and peg.2444

232. S-adenosylmethione:2-demethylmenaquinone methyltransferase
   S-Adenosyl-L-methionine + 2-Demethylmenaquinone 8 -> S-Adenosyl-homocysteine + H+ + Menaquinone 8  (cytosol)
   Genes: peg.923

233. 3-demethylubiquinone-9 3-o-methyltransferase, EC 2.1.1.64
   S-Adenosyl-L-methionine + 2-Octaprenyl-3-methyl-5-hydroxy-6-methoxy-1,4-benzoquinone <-> S-Adenosyl-homocysteine + Ubiquinone-8  (cytosol)
   Genes: (peg.1429) or (peg.2725)

234. glycerol-3-phosphate dehydrogenase (ubiquinone-8), EC 1.1.5.3, 1.1.99.5
   Glycerol-3-phosphate + Ubiquinone-8 -> Glycerone-phosphate + Ubiquinol-8  (cytosol)
   Genes: peg.2824

235. glycerol-3-phosphate acyltransferase (C16:1), EC 2.3.1.15
   Glycerol-3-phosphate + Hexadecenoyl-ACP -> ACP + 1-hexadec-9-enoyl-sn-glycerol 3-phosphate  (cytosol)
   Genes: peg.2777 and peg.3106

236. Phospholipase A2 (phosphatidate, n-C16:1) (periplasm), EC 3.1.1.4
   H2O + 1,2-dihexadec-9-enoyl-sn-glycerol 3-phosphate <-> H+ + hexadecenoate + 1-hexadec-9-enoyl-sn-glycerol 3-phosphate  (cytosol)
   Genes: peg.2790

237. Phospholipase A1 (phosphatidylethanolamine, n-C16:1) (periplasm), EC 3.1.1.32
   H2O + phosphatidylethanolamine dihexadec-9enoyl <-> H+ + hexadecenoate + 2-Acyl-sn-glycero-3-phosphoethanolamine hexadec-9-enoyl  (cytosol)
   Genes: peg.2790

238. Phospholipase A1 (phosphatidate, n-C16:1) (periplasm), EC 3.1.1.32
   H2O + 1,2-dihexadec-9-enoyl-sn-glycerol 3-phosphate <-> H+ + hexadecenoate + 2-hexadec-9-enoyl-sn-glycerol 3-phosphate  (cytosol)
   Genes: peg.2790

239. Phospholipase A1 (phosphatidylglycerol, n-C16:1) (periplasm), EC 3.1.1.32
   H2O + Phosphatidylglycerol dihexadec-9-enoyl <-> H+ + hexadecenoate + 2-Acyl-sn-glycero-3-phosphoglycerol hexadec-9-enoyl  (cytosol)
   Genes: peg.2790

240. fatty-acid--CoA ligase (hexadecenoate), peroxisomal, EC 6.2.1.3
   ATP + CoA + H+ + hexadecenoate -> PPi + AMP + Hexadecenoyl-CoA  (cytosol)
   Genes: (peg.1194) or (peg.2534) or (peg.2582) or (peg.2730) or (peg.3573) or (peg.4588)

241. Phospholipase A2 (phosphatidylethanolamine, n-C16:1) (periplasm), EC 3.1.1.4
   H2O + phosphatidylethanolamine dihexadec-9enoyl <-> H+ + hexadecenoate + 1-Acyl-sn-glycero-3-phosphoethanolamine hexadec-9-enoyl  (cytosol)
   Genes: peg.2790

242. Phospholipase A2 (phosphatidylglycerol, n-C16:1) (periplasm), EC 3.1.1.4
   H2O + Phosphatidylglycerol dihexadec-9-enoyl <-> H+ + hexadecenoate + 1-Acyl-sn-glycero-3-phosphoglycerol hexadec-9-enoyl  (cytosol)
   Genes: peg.2790

243. glycerol-3-phosphate acyltransferase (C18:1), EC 2.3.1.15
   Glycerol-3-phosphate + Octadecenoyl-ACP -> ACP + 1-octadec-11-enoyl-sn-glycerol 3-phosphate  (cytosol)
   Genes: peg.2777 and peg.3106

244. glycerol-3-phosphate acyltransferase (C16:0), EC 2.3.1.15
   Glycerol-3-phosphate + Palmitoyl-ACP -> ACP + 1-hexadecanoyl-sn-glycerol 3-phosphate  (cytosol)
   Genes: peg.2777 and peg.3106

245. isoheptadecanoyl-Diacylglycerol kinase, EC 2.7.1.107
   ATP + 1,2-Diisoheptadecanoyl-sn-glycerol <-> ADP + 1,2-diisoheptadecanoyl-sn-glycerol 3-phosphate  (cytosol)
   Genes: (peg.2121) or (peg.3182) or (peg.867)

246. Ammonia transport via diffusion
   NH3 [extracellular] <-> NH3 [cytosol]
   Genes: peg.1102

247. Heme O synthase, EC 2.5.1.-
   H2O + Heme + Farnesyldiphosphate <-> PPi + hemeO  (cytosol)
   Genes: peg.1949

248. Propanoate:CoA ligase (ADP-forming), EC 6.2.1.13
   ATP + CoA + Propionate <-> ADP + Phosphate + Propionyl-CoA  (cytosol)
   Genes: peg.177

249. Dipeptide transport via ABC system (met-ala), EC 3.A.1.5.-
   H2O [cytosol] + ATP [cytosol] + met-L-ala-L [extracellular] -> ADP [cytosol] + Phosphate [cytosol] + H+ [cytosol] + met-L-ala-L [cytosol]
   Genes: (peg.3220 and peg.3221 and peg.3222 and peg.3223) or (peg.3713)

250. aminopeptidase
   H2O + H+ + met-L-ala-L <-> L-Alanine + L-Methionine  (cytosol)
   Genes: (peg.3417) or (peg.4055) or (peg.4083)

251. aminopeptidase
   H2O + ala-L-Thr-L <-> L-Alanine + L-Threonine  (cytosol)
   Genes: (peg.3417) or (peg.4055) or (peg.4083)

252. aminopeptidase, EC 3.4.13.18
   H2O + Ala-Leu <-> L-Alanine + L-Leucine  (cytosol)
   Genes: (peg.3417) or (peg.4055) or (peg.4083)

253. aminopeptidase, EC 3.4.13.18
   H2O + Ala-His <-> L-Alanine + L-Histidine  (cytosol)
   Genes: (peg.3417) or (peg.4055) or (peg.4083)

254. Sodium-alaninie symporter
   L-Alanine [extracellular] + Na+_Na [extracellular] <-> L-Alanine [cytosol] + Na+_Na [cytosol]
   Genes: peg.1131

255. aminopeptidase, EC 3.4.13.18
   H2O + Ala-Gln <-> L-Alanine + L-Glutamine  (cytosol)
   Genes: (peg.3417) or (peg.4055) or (peg.4083)

256. aminopeptidase, EC 3.4.13.18
   H2O + L-alanylglycine <-> Glycine + L-Alanine  (cytosol)
   Genes: (peg.3417) or (peg.4055) or (peg.4083)

257. Gly-Try aminopeptidase, EC 3.4.11.2
   H2O + Gly-Tyr <-> Glycine + L-Tyrosine  (cytosol)
   Genes: (peg.3417) or (peg.4055) or (peg.4083)

258. Gly-Phe aminopeptidase, EC 3.4.11.2
   H2O + Gly-Phe <-> Glycine + L-Phenylalanine  (cytosol)
   Genes: (peg.3417) or (peg.4055) or (peg.4083)

259. aminopeptidase, EC 3.4.13.18
   H2O + gly-asp-L <-> Glycine + L-Aspartate  (cytosol)
   Genes: (peg.3417) or (peg.4055) or (peg.4083)

260. aldehyde dehydrogenase (aminoacetaldehyde, NAD)
   H2O + NAD + Aminoacetaldehyde <-> NADH + Glycine + 2 H+  (cytosol)
   Genes: (peg.1613) or (peg.2514)

261. Gly-Leu aminopeptidase, EC 3.4.11.2
   H2O + Gly-Leu <-> Glycine + L-Leucine  (cytosol)
   Genes: (peg.3417) or (peg.4055) or (peg.4083)

262. aminopeptidase, EC 3.4.13.18
   H2O + Gly-Met <-> Glycine + L-Methionine  (cytosol)
   Genes: (peg.3417) or (peg.4055) or (peg.4083)

263. Gly-Cys aminopeptidase, EC 3.4.11.2
   H2O + Gly-Cys <-> Glycine + L-Cysteine  (cytosol)
   Genes: (peg.3417) or (peg.4055) or (peg.4083)

264. aminopeptidase
   H2O + gly-glu-L <-> L-Glutamate + Glycine  (cytosol)
   Genes: (peg.3417) or (peg.4055) or (peg.4083)

265. L-Phenylalanine:2-oxoglutarate aminotransferase, EC 2.6.1.1, 2.6.1.9
   2-Oxoglutarate + L-Phenylalanine <-> L-Glutamate + Phenylpyruvate  (cytosol)
   Genes: peg.2010

266. (5-Glutamyl)-peptide:amino-acid 5-glutamyltransferase, EC 2.3.2.2
   L-Glutamate + H+ + L-3-Cyanoalanine -> H2O + CO2 + gamma-Glutamyl-3-aminopropiononitrile  (cytosol)
   Genes: peg.552

267. glutathione hydralase (periplasmic), EC 2.3.2.2
   H2O + GSH <-> L-Glutamate + Cys-Gly  (cytosol)
   Genes: peg.552

268. (5-Glutamyl)-peptide:amino-acid 5-glutamyltransferase, EC 2.3.2.2
   L-Glutamate + L-3-Cyanoalanine <-> H2O + gamma-Glutamyl-beta-cyanoalanine  (cytosol)
   Genes: peg.552

269. aminopeptidase
   H2O + ala-L-glu-L <-> L-Glutamate + L-Alanine  (cytosol)
   Genes: (peg.3417) or (peg.4055) or (peg.4083)

270. 4-Hydroxy-L-glutamate:2-oxoglutarate aminotransferase, EC 2.6.1.23
   2-Oxoglutarate + 4-Hydroxy-L-glutamate <-> L-Glutamate + 4-Hydroxy-2-oxoglutarate  (cytosol)
   Genes: peg.2712

271. L-Tyrosine:2-oxoglutarate aminotransferase, EC 2.6.1.1, 2.6.1.9
   2-Oxoglutarate + L-Tyrosine <-> L-Glutamate + p-hydroxyphenylpyruvate  (cytosol)
   Genes: peg.2010

272. 10-Formyltetrahydrofolate:L-glutamate ligase (ADP-forming), EC 6.3.2.12
   ATP + L-Glutamate + 10-Formyltetrahydrofolate -> ADP + Phosphate + H+ + 10-Formyl-THF-L-glutamate  (cytosol)
   Genes: peg.2599

273. aminopeptidase, EC 3.4.13.18
   H2O + ala-L-asp-L <-> L-Alanine + L-Aspartate  (cytosol)
   Genes: (peg.3417) or (peg.4055) or (peg.4083)

274. UDP-N-acetylmuramate:L-alanine ligase (ADP-forming), EC 6.3.2.8
   ATP + L-Alanine + UDP-MurNAc -> ADP + Phosphate + H+ + UDP-N-acetylmuramoyl-L-alanine  (cytosol)
   Genes: peg.2393

275. UDP-N-acetylmuramoyl-L-alanine:D-glutamate ligase(ADP-forming), EC 6.3.2.9
   ATP + D-Glutamate + UDP-N-acetylmuramoyl-L-alanine -> ADP + Phosphate + H+ + UDP-N-acetylmuramoyl-L-alanyl-D-glutamate  (cytosol)
   Genes: peg.2396

276. Carbamoyl-phosphate:L-aspartate carbamoyltransferase, EC 2.1.3.2
   L-Aspartate + Carbamoylphosphate -> Phosphate + 2 H+ + N-Carbamoyl-L-aspartate  (cytosol)
   Genes: peg.393

277. (S)-Dihydroorotate amidohydrolase, EC 3.5.2.3
   H2O + S-Dihydroorotate <-> H+ + N-Carbamoyl-L-aspartate  (cytosol)
   Genes: (peg.353) or (peg.394)

278. L-Aspartic acid:oxygen oxidoreductase (deaminating), EC 1.4.3.2
   H2O + O2 + L-Aspartate -> NH3 + H2O2 + Oxaloacetate  (cytosol)
   Genes: peg.3113

279. L-Aspartate 1-carboxy-lyase, EC 4.1.1.15
   L-Aspartate + H+ -> CO2 + beta-Alanine  (cytosol)
   Genes: GAPFILLING

280. membrane alanyl aminopeptidase, EC 3.4.11.2
   H2O + Cys-Gly <-> Glycine + L-Cysteine  (cytosol)
   Genes: (peg.3417) or (peg.4055) or (peg.4083)

281. aminopeptidase, EC 3.4.13.18
   H2O + Gly-Gln <-> Glycine + L-Glutamine  (cytosol)
   Genes: (peg.3417) or (peg.4055) or (peg.4083)

282. aminopeptidase
   H2O + gly-asn-L <-> Glycine + L-Asparagine  (cytosol)
   Genes: (peg.3417) or (peg.4055) or (peg.4083)

283. Carbon-dioxide:L-glutamine amido-ligase (ADP-forming,, EC 6.3.5.5
   H2O + 2 ATP + L-Glutamine + H2CO3 -> 2 ADP + Phosphate + L-Glutamate + H+ + Carbamoylphosphate  (cytosol)
   Genes: (peg.2621 and peg.2622) or (peg.2720)

284. rxn05144
   L-Glutamine + Glyceraldehyde3-phosphate + D-Ribulose5-phosphate -> 3 H2O + Phosphate + Pyridoxal phosphate + L-Glutamate + 2 H+  (cytosol)
   Genes: GAPFILLING

285. thiazole phosphate synthesis
   ATP + L-Tyrosine + L-Cysteine + 1-deoxy-D-xylulose5-phosphate -> H2O + CO2 + PPi + AMP + L-Alanine + 4-Methyl-5--2-phosphoethyl-thiazole + 4-Hydroxy-benzylalcohol  (cytosol)
   Genes: (peg.1572 and peg.1782 and peg.3644) or (peg.1572 and peg.1782 and peg.3667 and peg.3668) or (peg.1782 and peg.2047 and peg.3644) or (peg.1782 and peg.2047 and peg.3667 and peg.3668)

286. Dipeptide transport via ABC system (gly-asp), EC 3.6.3.23
   H2O [cytosol] + ATP [cytosol] + gly-asp-L [extracellular] -> ADP [cytosol] + Phosphate [cytosol] + H+ [cytosol] + gly-asp-L [cytosol]
   Genes: (peg.3220 and peg.3221 and peg.3222 and peg.3223) or (peg.3713)

287. phosphatidylglycerol phosphate phosphatase (n-C16:1), EC 3.1.3.27
   H2O + Phosphatidylglycerophosphate dihexadec-9-enoyl -> Phosphate + H+ + Phosphatidylglycerol dihexadec-9-enoyl  (cytosol)
   Genes: (peg.1793) or (peg.4365)

288. Mercury (Hg+2) ABC transporter
   H2O [cytosol] + ATP [cytosol] + Hg2+ [cytosol] -> ADP [cytosol] + Phosphate [cytosol] + H+ [cytosol] + Hg2+ [extracellular]
   Genes: (peg.1477) or (peg.2934)

289. L-Valine-ABC transport, EC 3.6.3.22
   H2O [cytosol] + ATP [cytosol] + L-Valine [extracellular] -> ADP [cytosol] + Phosphate [cytosol] + H+ [cytosol] + L-Valine [cytosol]
   Genes: (peg.1226 and peg.1227 and peg.1228 and peg.1229 and peg.1230 and peg.1231) or (peg.151) or (peg.1802 and peg.1803 and peg.1805) or (peg.2206 and peg.2208) or (peg.306 and peg.308 and peg.404)

290. Dipeptide transport via ABC system (ala-leu), EC 3.6.3.23, 3.A.1.5.-
   H2O [cytosol] + ATP [cytosol] + Ala-Leu [extracellular] -> ADP [cytosol] + Phosphate [cytosol] + H+ [cytosol] + Ala-Leu [cytosol]
   Genes: (peg.3220 and peg.3221 and peg.3222 and peg.3223) or (peg.3713)

291. sulfate transport in via proton symport, EC 2.A.53.-.-
   Sulfate [extracellular] + H+ [extracellular] <-> Sulfate [cytosol] + H+ [cytosol]
   Genes: peg.2797

292. Sulfate adenyltransferase, EC 2.7.7.4
   H2O + ATP + GTP + Sulfate <-> Phosphate + PPi + GDP + APS  (cytosol)
   Genes: peg.2339 and peg.2341

293. Nitrous-oxide:(acceptor) oxidoreductase (NO-forming), EC 1.7.99.7
   NADH + 2 H+ + 2 NO <-> H2O + NAD + Nitrous oxide  (cytosol)
   Genes: peg.182 and peg.183

294. Nitrogen:(NAD) oxidoreductase (N2O-forming), EC 1.7.99.6
   NADH + Nitrous oxide -> H2O + NAD + N2  (cytosol)
   Genes: peg.3593

295. phosphatidylglycerol phosphate phosphatase (n-C14:0), EC 3.1.3.27
   H2O + Phosphatidylglycerophosphate ditetradecanoyl -> Phosphate + H+ + Phosphatidylglycerol ditetradecanoyl  (cytosol)
   Genes: (peg.1793) or (peg.4365)

296. ATP:GTP 3'-pyrophosphotransferase, EC 2.7.6.5
   ATP + GTP <-> AMP + Guanosine 5'-triphosphate,3'-diphosphate  (cytosol)
   Genes: (peg.2053) or (peg.3749)

297. magnesium transport in/out via permease (no H+), EC 1.A.35.-.-
   Mg_Mg [extracellular] -> Mg_Mg [cytosol]
   Genes: (peg.2446) or (peg.380)

298. 2,3-Dihydroxy-3-methylbutanoate:NADP+ oxidoreductase (isomerizing), EC 1.1.1.86
   NADPH + H+ + ALCTT <-> NADP + 2,3-Dihydroxy-isovalerate  (cytosol)
   Genes: peg.4061

299. Gly-Cys ABC transporters, EC 3.A.1.5.-
   H2O [cytosol] + ATP [cytosol] + Gly-Cys [extracellular] -> ADP [cytosol] + Phosphate [cytosol] + Gly-Cys [cytosol]
   Genes: (peg.3220 and peg.3221 and peg.3222 and peg.3223) or (peg.3713)

300. NAD(P) transhydrogenase, EC 1.6.1.1
   NADH [cytosol] + NADP [cytosol] + 2 H+ [extracellular] <-> NAD [cytosol] + NADPH [cytosol] + 2 H+ [cytosol]
   Genes: peg.2447 and peg.2448 and peg.2454

301. L-methionine R-oxide transport via ABC system
   H2O [cytosol] + ATP [cytosol] + L-methionine R-oxide [extracellular] -> ADP [cytosol] + Phosphate [cytosol] + H+ [cytosol] + L-methionine R-oxide [cytosol]
   Genes: peg.3742

302. NADPH:protein-disulfide oxidoreductase, EC 1.8.1.8
   NADP + Protein dithiol <-> NADPH + H+ + Protein disulfide  (cytosol)
   Genes: peg.2217

303. iron (III) dicitrate transport via ABC system
   H2O [cytosol] + ATP [cytosol] + 2 Citrate [extracellular] + fe3 [extracellular] -> ADP [cytosol] + Phosphate [cytosol] + H+ [cytosol] + 2 Citrate [cytosol] + fe3 [cytosol]
   Genes: peg.988

304. Fe(II):oxygen oxidoreductase, EC 1.16.3.1
   O2 + 4 H+ + 4 Fe2+ <-> 2 H2O + 4 fe3  (cytosol)
   Genes: peg.917

305. Xanthine:NAD+ oxidoreductase, EC 1.17.1.4
   H2O + NAD + HYXN <-> NADH + H+ + XAN  (cytosol)
   Genes: peg.1201 and peg.1202 and peg.1321

306. xanthine:NAD+ oxidoreductase, EC 1.17.1.4
   H2O + NAD + XAN <-> NADH + H+ + Urate  (cytosol)
   Genes: peg.1201 and peg.1202 and peg.1321

307. XMP:pyrophosphate phosphoribosyltransferase, EC 2.4.2.8
   PRPP + XAN -> PPi + XMP  (cytosol)
   Genes: peg.1510

308. L-Leucine-ABC transport, EC 3.6.3.22
   H2O [cytosol] + ATP [cytosol] + L-Leucine [extracellular] -> ADP [cytosol] + Phosphate [cytosol] + H+ [cytosol] + L-Leucine [cytosol]
   Genes: (peg.1226 and peg.1227 and peg.1228 and peg.1229 and peg.1230 and peg.1231) or (peg.151) or (peg.1802 and peg.1803 and peg.1805) or (peg.2206 and peg.2208) or (peg.306 and peg.308 and peg.404)

309. Undecaprenyl-diphospho-N-acetylmuramoyl-(N-acetylglucosamine)-, EC 6.3.1.2
   ATP + NH3 + Undecaprenyl-diphospho-N-acetylmuramoyl-(N-acetylglucosamine)-L-alanyl-D-glutamyl-L-lysyl-D-alanyl-D-alanine -> ADP + Phosphate + H+ + Undecaprenyl-diphospho-N-acetylmuramoyl-(N-acetylglucosamine)-L-alanyl-D-glutaminyl-L-lysyl-D-alanyl-D-alanine  (cytosol)
   Genes: peg.1671

310. rxn03906, EC 1.14.13.1
   NADH + O2 + 2 H+ + 1-Hydroxy-2-naphthoate -> H2O + NAD + CO2 + 1,2-Naphthalenediol  (cytosol)
   Genes: peg.3201

311. Dipeptide transport via ABC system (ala-gly), EC 3.6.3.23, 3.A.1.5.-
   H2O [cytosol] + ATP [cytosol] + L-alanylglycine [extracellular] -> ADP [cytosol] + Phosphate [cytosol] + H+ [cytosol] + L-alanylglycine [cytosol]
   Genes: (peg.3220 and peg.3221 and peg.3222 and peg.3223) or (peg.3713)

312. Phenylacetate:CoA ligase, EC 6.2.1.30
   ATP + CoA + PACT -> PPi + AMP + Phenylacetyl-CoA  (cytosol)
   Genes: (peg.2079) or (peg.3258)

313. Biotin synthase, EC 2.8.1.6
   S-Adenosyl-L-methionine + S + Dethiobiotin -> L-Methionine + H+ + BIOT + 5'-Deoxyadenosine  (cytosol)
   Genes: peg.1584

314. NCAIR synthetase and NCAIR mutase
   ATP + H2CO3 + AIR -> ADP + Phosphate + H+ + 5'-Phosphoribosyl-4-carboxy-5-aminoimidazole  (cytosol)
   Genes: peg.144 and peg.145

315. ATP synthase (four protons for one ATP), EC 3.6.3.14, 7.1.2.2
   ADP [cytosol] + Phosphate [cytosol] + 4 H+ [extracellular] <-> H2O [cytosol] + ATP [cytosol] + 3 H+ [cytosol]
   Genes: peg.751 and peg.752 and peg.753 and peg.754 and peg.755 and peg.756 and peg.757 and peg.758

316. phosphatidylglycerol phosphate phosphatase (n-C16:0), EC 3.1.3.27
   H2O + Phosphatidylglycerophosphate dihexadecanoyl -> Phosphate + H+ + Phosphatidylglycerol dihexadecanoyl  (cytosol)
   Genes: (peg.1793) or (peg.4365)

317. ATP:Sedoheptulose 7-phosphate 1-phosphotransferase, EC 2.7.1.11
   ATP + Sedoheptulose7-phosphate <-> ADP + Sedoheptulose 1,7-bisphosphate  (cytosol)
   Genes: peg.2889

318. diacylglycerol kinase (n-C16:0), EC 2.7.1.107
   ATP + 1,2-Diacyl-sn-glycerol dihexadecanoyl <-> ADP + 1,2-dihexadecanoyl-sn-glycerol 3-phosphate  (cytosol)
   Genes: (peg.2121) or (peg.3182) or (peg.867)

319. CDP-diacylglycerol synthetase (n-C16:0), EC 2.7.7.41
   CTP + 1,2-dihexadecanoyl-sn-glycerol 3-phosphate <-> PPi + CDP-1,2-dihexadecanoylglycerol  (cytosol)
   Genes: peg.3423

320. Phosphatidylserine syntase (n-C16:0), EC 2.7.8.8
   L-Serine + CDP-1,2-dihexadecanoylglycerol -> CMP + H+ + phosphatidylserine dihexadecanoyl  (cytosol)
   Genes: peg.4063

321. Phosphatidylserine decarboxylase (n-C16:0), EC 4.1.1.65
   2 H+ + phosphatidylserine dihexadecanoyl <-> CO2 + phosphatidylethanolamine dihexadecanoyl  (cytosol)
   Genes: peg.4062

322. Vitamin ABC transport
   H2O [cytosol] + ATP [cytosol] + Vitamin B12 [extracellular] -> ADP [cytosol] + Phosphate [cytosol] + H+ [cytosol] + Vitamin B12 [cytosol]
   Genes: peg.335

323. salicylate,NADH:oxygen oxidoreductase, EC 1.14.13.1
   NADH + O2 + 2 H+ + 4-Hydroxymethylsalicylate -> H2O + NAD + CO2 + 4-Hydroxymethylcatechol  (cytosol)
   Genes: peg.3201

324. (S)-Hydroxydecanoyl-CoA hydro-lyase, EC 4.2.1.17
   (S)-Hydroxydecanoyl-CoA <-> H2O + (2E)-Decenoyl-CoA  (cytosol)
   Genes: (peg.1019 and peg.1020) or (peg.1601) or (peg.1765 and peg.1767) or (peg.1770) or (peg.2100) or (peg.3012) or (peg.3027) or (peg.3204 and peg.3205) or (peg.337) or (peg.3739) or (peg.4567)

325. acyl-CoA dehydrogenase (decanoyl-CoA), EC 1.3.99.3
   NADH + H+ + (2E)-Decenoyl-CoA -> NAD + Decanoyl-CoA  (cytosol)
   Genes: (peg.1772) or (peg.2370) or (peg.3213) or (peg.3227) or (peg.4408) or (peg.902)

326. O-Phospho-4-hydroxy-L-threonine phospho-lyase (adding water), EC 4.2.3.1
   H2O + 4-(Phosphonooxy)-threonine -> Phosphate + H+ + 4-Hydroxy-L-threonine  (cytosol)
   Genes: peg.2715

327. Imidazole acetaldehyde:NAD+ oxidoreductase, EC 1.2.1.3
   H2O + NAD + Imidazole acetaldehyde <-> NADH + 2 H+ + 4-Imidazoleacetate  (cytosol)
   Genes: (peg.1613) or (peg.2514)

328. Guanosine-3',5'-bis(diphosphate) 3'-pyrophosphohydrolase, EC 3.1.7.2
   H2O + Guanosine 3',5'-bis(diphosphate) -> PPi + GDP  (cytosol)
   Genes: peg.2053

329. Cob(1)alamin transport via ABC system, EC 3.6.3.33
   H2O [cytosol] + ATP [cytosol] + Cbl [extracellular] -> ADP [cytosol] + Phosphate [cytosol] + H+ [cytosol] + Cbl [cytosol]
   Genes: peg.335

330. cytochrome oxidase bo3 (ubiquinol-8: 2.5 protons)
   0.5 O2 [cytosol] + 2.5 H+ [cytosol] + Ubiquinol-8 [cytosol] -> H2O [cytosol] + 2.5 H+ [extracellular] + Ubiquinone-8 [cytosol]
   Genes: (peg.1847 and peg.1848) or (peg.2486) or (peg.3843)

331. anteisopentadecanoyl-Phosphatidylglycerophosphate phosphohydrolase, EC 3.1.3.27
   H2O + Dianteisopentadecanoylphosphatidylglycerophosphate -> Phosphate + H+ + Dianteisopentadecanoylphosphatidylglycerol  (cytosol)
   Genes: (peg.1793) or (peg.4365)

332. Orthophosphate-ABC transport, EC 3.6.3.27, 3.A.1.7.-, 7.3.2.1
   H2O [cytosol] + ATP [cytosol] + Phosphate [extracellular] <-> ADP [cytosol] + 2 Phosphate [cytosol] + H+ [cytosol]
   Genes: peg.2629 and peg.2631 and peg.2640 and peg.2630

333. nitrate transport in via proton symport
   H+ [extracellular] + Nitrate [extracellular] <-> H+ [cytosol] + Nitrate [cytosol]
   Genes: (peg.1857) or (peg.3601 and peg.3602)

334. Thiosulfate-ABC transport, EC 3.6.3.25, 7.3.2.d
   H2O [cytosol] + ATP [cytosol] + H2S2O3 [extracellular] -> ADP [cytosol] + Phosphate [cytosol] + H+ [cytosol] + H2S2O3 [cytosol]
   Genes: peg.3549

335. 3-Oxooctodecanoyl-ACP:malonyl-[acyl-carrier-protein] C-acyltransferase (decarboxylating), EC 2.3.1.0
   H+ + hexadecanoyl-acp + Malonyl-acyl-carrierprotein- -> CO2 + ACP + 3-Oxooctodecanoyl-ACP  (cytosol)
   Genes: peg.3107 and peg.3111

336. 3-Hydroxyoctodecanoyl-ACP:NADP+ oxidoreductase, EC 1.1.1.0
   NADPH + H+ + 3-Oxooctodecanoyl-ACP <-> NADP + 3-Hydroxyoctodecanoyl-ACP  (cytosol)
   Genes: (peg.3014) or (peg.3109)

337. trans-Octodec-2-enoyl-ACP hydro-lyase, EC 4.2.1.0
   3-Hydroxyoctodecanoyl-ACP <-> H2O + trans-Octodec-2-enoyl-ACP  (cytosol)
   Genes: peg.3429

338. trans-Octodec-2-enoyl-ACP:NAD+ oxidoreductase (A-specific), EC 1.3.1.0
   NADH + H+ + trans-Octodec-2-enoyl-ACP -> NAD + Octodecanoyl-ACP  (cytosol)
   Genes: peg.3822

339. (S)-3-Hydroxytetradecanoyl-CoA hydro-lyase, EC 4.2.1.17
   (S)-3-Hydroxytetradecanoyl-CoA <-> H2O + (2E)-Tetradecenoyl-CoA  (cytosol)
   Genes: (peg.1019 and peg.1020) or (peg.1601) or (peg.1765 and peg.1767) or (peg.1770) or (peg.2100) or (peg.3012) or (peg.3027) or (peg.3204 and peg.3205) or (peg.337) or (peg.3739) or (peg.4567)

340. acyl-CoA dehydrogenase (tetradecanoyl-CoA), EC 1.3.99.3
   NADH + H+ + (2E)-Tetradecenoyl-CoA -> NAD + Myristoyl-CoA  (cytosol)
   Genes: (peg.1772) or (peg.2370) or (peg.3213) or (peg.3227) or (peg.4408) or (peg.902)

341. Dipeptide transport via ABC system (gly-met), EC 3.6.3.23, 3.A.1.5.-
   H2O [cytosol] + ATP [cytosol] + Gly-Met [extracellular] -> ADP [cytosol] + Phosphate [cytosol] + H+ [cytosol] + Gly-Met [cytosol]
   Genes: (peg.3220 and peg.3221 and peg.3222 and peg.3223) or (peg.3713)

342. Gly-Try ABC transporters, EC 3.A.1.5.-
   H2O [cytosol] + ATP [cytosol] + Gly-Tyr [extracellular] -> ADP [cytosol] + Phosphate [cytosol] + Gly-Tyr [cytosol]
   Genes: (peg.3220 and peg.3221 and peg.3222 and peg.3223) or (peg.3713)

343. Sulfate-ABC transport, EC 3.6.3.25
   H2O [cytosol] + ATP [cytosol] + Sulfate [extracellular] -> ADP [cytosol] + Phosphate [cytosol] + Sulfate [cytosol] + H+ [cytosol]
   Genes: peg.3548 and peg.3549 and peg.3554

344. UDP-N-acetyl-D-glucosamine 4-epimerase, EC 5.1.3.7
   UDP-N-acetylglucosamine <-> UDP-N-acetyl-D-galactosamine  (cytosol)
   Genes: (peg.2409) or (peg.765)

345. isohexadecanoyl-Diacylglycerol kinase, EC 2.7.1.107
   ATP + 1,2-Diisohexadecanoyl-sn-glycerol <-> ADP + 1,2-diisohexadecanoyl-sn-glycerol 3-phosphate  (cytosol)
   Genes: (peg.2121) or (peg.3182) or (peg.867)